Cardiolipin Biosynthesis CL(18:4(6Z,9Z,12Z,15Z)/18:0/20:4(5Z,8Z,11Z,14Z)/20:2(11Z,14Z)) (SMP0297660)

Organism: Mus musculus
Category: Metabolite Pathway / Metabolic

Summary:
Cardiolipin (CL) is an important component of the inner mitochondrial membrane where it constitutes about 20% of the total lipid composition. It is essential for the optimal function of numerous enzymes that are involved in mitochondrial energy metabolism (Wikipedia). Cardiolipin biosynthesis occurs mainly in the mitochondria, but there also exists an alternative synthesis route for CDP-diacylglycerol that takes place in the endoplasmic reticulum. This second route may supplement this pathway. All membrane-localized enzymes are coloured dark green in the image. First, dihydroxyacetone phosphate (or glycerone phosphate) from glycolysis is used by the cytosolic enzyme glycerol-3-phosphate dehydrogenase [NAD(+)] to synthesize sn-glycerol 3-phosphate. Second, the mitochondrial outer membrane enzyme glycerol-3-phosphate acyltransferase esterifies an acyl-group to the sn-1 position of sn-glycerol 3-phosphate to form 1-acyl-sn-glycerol 3-phosphate (lysophosphatidic acid or LPA). Third, the enzyme 1-acyl-sn-glycerol-3-phosphate acyltransferase converts LPA into phosphatidic acid (PA or 1,2-diacyl-sn-glycerol 3-phosphate) by esterifying an acyl-group to the sn-2 position of the glycerol backbone. PA is then transferred to the inner mitochondrial membrane to continue cardiolipin synthesis. Fourth, magnesium-dependent phosphatidate cytidylyltransferase catalyzes the conversion of PA into CDP-diacylglycerol. Fifth, CDP-diacylglycerol--glycerol-3-phosphate 3-phosphatidyltransferase synthesizes phosphatidylglycerophosphate (PGP). Sixth, phosphatidylglycerophosphatase and protein-tyrosine phosphatase dephosphorylates PGP to form phosphatidylglycerol (PG). Last, cardiolipin synthase catalyzes the synthesis of cardiolipin by transferring a phosphatidyl group from a second CDP-diacylglycerol to PG. It requires a divalent metal cation cofactor.

Reactions among these elements:
1. Dihydroxyacetone phosphate + NADH => Glycerol 3-phosphate + NAD; catalysed by Glycerol-3-phosphate dehydrogenase [NAD(+)], cytoplasmic (Gpd1)
2. Stearidonoyl-CoA + Glycerol 3-phosphate => Coenzyme A + LysoPA(18:4(6Z,9Z,12Z,15Z)/0:0); catalysed by Glycerol-3-phosphate acyltransferase (Gpam)

Proteins:
Glycerol-3-phosphate dehydrogenase [NAD(+)], cytoplasmic (Gpd1, P13707); Glycerol-3-phosphate dehydrogenase [NAD(+)], cytoplasmic (Gpd1, Q5DTS5); 1-Acyl-sn-glycerol-3-phosphate acyltransferase epsilon (Agpat5, Q9D1E8); 1-acyl-sn-glycerol-3-phosphate acyltransferase epsilon (Agpat5, Q8CGN6); Phosphatidate cytidylyltransferase 2 (Cds2, Q99L43); Phosphatidate cytidylyltransferase 2 (Cds2, Q6NSU1); CDP-diacylglycerol--glycerol-3-phosphate 3-phosphatidyltransferase, mitochondrial (Pgs1, Q8BHF7); CDP-diacylglycerol--glycerol-3-phosphate 3-phosphatidyltransferase, mitochondrial (Pgs1, Q8R4R7); Phosphatidylglycerophosphatase and protein-tyrosine phosphatase 1 (Ptpmt1, Q66GT5); Phosphatidylglycerophosphatase and protein-tyrosine phosphatase 1 (Ptpmt1, Q9D622); Glycerol-3-phosphate acyltransferase; Cardiolipin synthase

Genes in the diagram:
Gpam, Crls1

Metabolites:
CDP-DG(20:4(5Z,8Z,11Z,14Z)/20:2(11Z,14Z)); Coenzyme A; Cytidine monophosphate; Cytidine triphosphate; Dihydroxyacetone phosphate; Glycerol 3-phosphate; Hydrogen Ion; LysoPA(18:4(6Z,9Z,12Z,15Z)/0:0); NAD; NADH; PA(18:4(6Z,9Z,12Z,15Z)/18:0); PG(16:0/16:0); Phosphate; Pyrophosphate; Stearidonoyl-CoA; Stearoyl-CoA; Water

References:
PMID 3027100, PMID 3755721, PMID 3015943, PMID 1721057, PMID 16682971, PMID 16141072